Nucleotide salvage pathway in Streptococcus pneumoniae GA62681
Subsystem of AGORA2 Streptococcus pneumoniae GA62681, a genome-scale metabolic model of Streptococcus pneumoniae GA62681, version 2.01. It holds 4 reactions and 4 genes.

1. Adenine Phosphoribosyltransferase, EC 2.4.2.7, 2.4.2.8
   Adenine + 5-Phospho-alpha-D-ribose 1-diphosphate → AMP + Diphosphate  (cytosol)
   Genes: CN36_RS10420

2. Guanine Phosphoribosyltransferase, EC 2.4.2.22, 2.4.2.7, 2.4.2.8
   Guanine + 5-Phospho-alpha-D-ribose 1-diphosphate → GMP + Diphosphate  (cytosol)
   Genes: CN36_RS13885

3. Hypoxanthine Phosphoribosyltransferase (Hypoxanthine), EC 2.4.2.8
   Hypoxanthine + 5-Phospho-alpha-D-ribose 1-diphosphate → IMP + Diphosphate  (cytosol)
   Genes: CN36_RS13885

4. uracil phosphoribosyltransferase, EC 2.4.2.9
   5-Phospho-alpha-D-ribose 1-diphosphate + uracil → Diphosphate + UMP  (cytosol)
   Genes: (CN36_RS06675 or CN36_RS09075) and CN36_RS09075

Genes: CN36_RS10420, CN36_RS13885, CN36_RS06675, CN36_RS09075